One subsystem of Path2Models BMID000000141132, a genome-scale metabolic model of Acidithiobacillus ferrivorans SS3: 39 reactions and 42 genes.
The model assigns no subsystems; reactions are grouped by the KEGG pathway of their KEGG reaction, so a group may be only a fragment of its pathway. Arrows are two-way because the pipeline did not curate directions.

reaction | equation | compartment | EC | gene rule | PMID
ATP:L-aspartate 4-phosphotransferase | ATP + L-aspartate(1-) ⇌ 4-phosphonato-L-aspartic acid(2-) + ADP | intracellular | 2.7.2.4 | Acife_2635 or MetaCyc_GH39_2675_MONOMER | -
L-Aspartate-4-semialdehyde:NADP+ oxidoreductase (phosphorylating) | H(+) + 4-phosphonato-L-aspartic acid(2-) + NADPH ⇌ L-aspartate 4-semialdehyde + NADP(+) + phosphate | intracellular | 1.2.1.11 | Acife_2202 or MetaCyc_GH39_2233_MONOMER | -
L-Homoserine:NAD+ oxidoreductase | H(+) + NADH(2-) + L-aspartate 4-semialdehyde ⇌ L-homoserine zwitterion + NAD(+) | intracellular | 1.1.1.3 | Acife_0865 | -
L-homoserine:NADP+ oxidoreductase | H(+) + L-aspartate 4-semialdehyde + NADPH ⇌ L-homoserine zwitterion + NADP(+) | intracellular | 1.1.1.3 | Acife_0865 or MetaCyc_GH39_872_MONOMER | -
Acetyl-CoA:L-homoserine O-acetyltransferase | CoA + O-acetyl-L-homoserine zwitterion ⇌ acetyl-CoA(4-) + L-homoserine zwitterion | intracellular | 2.3.1.31 | Acife_2738 or MetaCyc_GH39_2788_MONOMER | -
acetyl-CoA:L-serine O-acetyltransferase | CoA + O-acetyl-L-serine zwitterion ⇌ acetyl-CoA(4-) + L-serine | intracellular | 2.3.1.30 | Acife_1097 or Acife_1633 or MetaCyc_GH39_1107_MONOMER or MetaCyc_GH39_1659_MONOMER | -
L-serine hydro-lyase (adding homocysteine; L-cystathionine-forming) | H2O + L-cystathionine dizwitterion ⇌ homocysteine zwitterion + L-serine | intracellular | 4.2.1.22 | MetaCyc_GH39_322_MONOMER | -
O4-succinyl-L-homoserine:hydrogen sulfide S-(3-amino-3-carboxypropyl)transferase | O-succinyl-L-homoserinate(1-) + hydrogen sulfide ⇌ homocysteine zwitterion + succinate(2-) | intracellular | 2.5.1.-, 2.5.1.48, 4.2.99.9 | Acife_2192 or MetaCyc_GH39_2223_MONOMER | -
L-cystathionine L-homocysteine-lyase (deaminating; pyruvate-forming) | H2O + L-cystathionine dizwitterion ⇌ homocysteine zwitterion + NH4(+) + pyruvate | intracellular | 4.4.1.8 | Acife_2789 | -
5-Methyltetrahydropteroyltri-L-glutamate:L-homocysteine S-methyltransferase | homocysteine zwitterion + 5-methyltetrahydropteroyltri-L-glutamate(4-) ⇌ tetrahydropteroyltri-L-glutamate(4-) + L-methionine zwitterion | intracellular | 2.1.1.14 | Acife_2742 or MetaCyc_GH39_2792_MONOMER | -
ATP:L-methionine S-adenosyltransferase | H2O + ATP + L-methionine zwitterion ⇌ diphosphate(3-) + S-adenosyl-L-methionine + phosphate | intracellular | 2.5.1.6 | Acife_0970 or MetaCyc_GH39_977_MONOMER | -
S-adenosyl-L-methionine carboxy-lyase [(5-deoxy-5-adenosyl)(3-aminopropyl)methylsulfonium-forming] | H(+) + S-adenosyl-L-methionine ⇌ CO(2) + S-adenosylmethioninaminium | intracellular | 4.1.1.50 | Acife_2887 or MetaCyc_GH39_2938_MONOMER | -
S-adenosylmethioninamine:putrescine 3-aminopropyltransferase | H(+) + spermidine(3+) + 5'-S-methyl-5'-thioadenosine ⇌ putrescine + S-adenosylmethioninaminium | intracellular | 2.5.1.16 | Acife_1238 or Acife_2888 or MetaCyc_GH39_2939_MONOMER | -
S-adenosylmethioninamine:spermidine 3-aminopropyltransferase | H(+) + 5'-S-methyl-5'-thioadenosine + spermine(4+) ⇌ spermidine(3+) + S-adenosylmethioninaminium | intracellular | 2.5.1.16, 2.5.1.22 | Acife_1238 or Acife_2888 or MetaCyc_GH39_2939_MONOMER | -
S-Adenosyl-L-methionine:L-homocysteine S-methyltransferase | H(+) + S-adenosyl-L-homocysteine + L-methionine zwitterion ⇌ homocysteine zwitterion + S-adenosyl-L-methionine | intracellular | 2.1.1.-, 2.1.1.10 | Acife_2742 | -
S-Adenosyl-L-methionine:DNA (cytosine-5-)-methyltransferase | H(+) + a DNA 5-methylcytosine + S-adenosyl-L-homocysteine ⇌ DNA-Cytosines + S-adenosyl-L-methionine | intracellular | 2.1.1.37 | MetaCyc_GH39_888_MONOMER | -
S-Adenosyl-L-homocysteine hydrolase | S-adenosyl-L-homocysteine + H2O ⇌ homocysteine zwitterion + adenosine | intracellular | 3.3.1.1 | Acife_0971 or MetaCyc_GH39_978_MONOMER | -
5-Methyltetrahydrofolate:L-homocysteine S-methyltransferase | L-methionine zwitterion + (6S)-5,6,7,8-tetrahydrofolate ⇌ homocysteine zwitterion + 5-methyltetrahydrofolate(2-) | intracellular | 2.1.1.13, 2.1.1.14 | Acife_2742 | -
Trimethylaminoacetate:L-homosysteine S-methyltransferase | homocysteine zwitterion + betaine ⇌ N,N-dimethylglycine zwitterion + L-methionine zwitterion | intracellular | 2.1.1.5 | Acife_2742 | -
O-acetyl-L-homoserine:hydrogen sulfide S-(3-amino-3-carboxypropyl)transferase | O-acetyl-L-homoserine zwitterion + hydrogen sulfide ⇌ homocysteine zwitterion + acetate | intracellular | 2.5.1.49, 4.2.99.10, 4.2.99.8 | MetaCyc_GH39_2223_MONOMER | -
O3-acetyl-L-serine:hydrogen-sulfide 2-amino-2-carboxyethyltransferase | acetate + L-cysteine zwitterion ⇌ O-acetyl-L-serine zwitterion + hydrogen sulfide | intracellular | 2.5.1.47, 2.5.1.49, 2.5.1.65, 4.2.99.8 | Acife_0318 or MetaCyc_GH39_322_MONOMER | -
O3-Acetyl-L-serine acetate-lyase (adding hydrogen sulfide) | H(+) + S-sulfo-L-cysteine + acetate ⇌ trioxidosulfanidosulfate(1-) + O-acetyl-L-serine zwitterion | intracellular | 2.5.1.47, 2.5.1.48 | Acife_0318 or MetaCyc_GH39_322_MONOMER | -
L-Cysteine hydrogen-sulfide-lyase (deaminating; pyruvate-forming) | H2O + L-cysteine zwitterion ⇌ H(+) + NH4(+) + pyruvate + hydrogen sulfide | intracellular | 4.1.99.1, 4.4.1.1, 4.4.1.8 | Acife_2789 | -
L-Cystine L-Cysteine-lyase (deaminating) | H2O + L-cystine zwitterion ⇌ NH4(+) + pyruvate + 3-disulfanyl-L-alanine zwitterion | intracellular | 4.4.1.1, 4.4.1.8 | Acife_2789 | -
L-cystathionine cysteine-lyase (deaminating; 2-oxobutanoate-forming) | H2O + L-cystathionine dizwitterion ⇌ NH4(+) + 2-oxobutanoate + L-cysteine zwitterion | intracellular | 4.4.1.1 | MetaCyc_GH39_322_MONOMER | -
L-cysteine:2-oxoglutarate aminotransferase | 2-oxoglutarate + L-cysteine zwitterion ⇌ 3-mercaptopyruvate + glutamate(1-) | intracellular | 2.6.1.1 | Acife_1371 | -
L-Cysteine:2-oxoglutarate aminotransferase | 2-oxoglutarate + L-cysteine zwitterion ⇌ 3-mercaptopyruvate + L-glutamate | intracellular | 2.6.1.1, 2.6.1.3 | Acife_1371 | -
L-cysteate:2-oxoglutarate aminotransferase | 2-oxoglutarate + L-cysteate(1-) ⇌ 3-sulfonatopyruvate(2-) + L-glutamate | intracellular | 2.6.1.1 | Acife_1371 | -
3-sulfino-L-alanine:2-oxoglutarate aminotransferase | 2-oxoglutarate + 3-sulfino-L-alanine ⇌ 3-sulfinyl-pyruvate + L-glutamate | intracellular | 2.6.1.-, 2.6.1.1 | Acife_1371 | -
S-(5-deoxy-D-ribos-5-yl)-L-homocysteine homocysteine-lyase [(4S)-4,5-dihydroxypentan-2,3-dione-forming] | homocysteine zwitterion + (S)-4,5-dihydroxypentane-2,3-dione ⇌ S-(5-deoxy-D-ribos-5-yl)-L-homocysteine zwitterion | intracellular | 4.4.1.21 | - | -
S-Adenosyl-L-homocysteine homocysteinylribohydrolase | adenine + S-(5-deoxy-D-ribos-5-yl)-L-homocysteine zwitterion ⇌ S-adenosyl-L-homocysteine + H2O | intracellular | 3.2.2.9 | Acife_0664 | -
5-Methylthio-5-deoxy-D-ribose-1-phosphate ketol-isomerase | S-methyl-5-thio-alpha-D-ribose 1-phosphate(2-) ⇌ S-methyl-5-thio-D-ribulose 1-phosphate(2-) | intracellular | 5.3.1.23 | Acife_1386 or MetaCyc_GH39_1406_MONOMER | -
S-methyl-5-thio-D-ribulose-1-phosphate hydro-lyase | H2O + 5-(methylsulfanyl)-2,3-dioxopentyl phosphate(2-) ⇌ S-methyl-5-thio-D-ribulose 1-phosphate(2-) | intracellular | 4.2.1.109 | Acife_0639 or MetaCyc_GH39_647_MONOMER | -
S-methyl-5'-thioadenosine:phosphate S-methyl-5-thio-alpha-D-ribosyl-transferase | adenine + S-methyl-5-thio-alpha-D-ribose 1-phosphate(2-) ⇌ 5'-S-methyl-5'-thioadenosine + phosphate | intracellular | 2.4.2.28 | Acife_2672 or MetaCyc_GH39_2718_MONOMER | -
Methylthioadenosine methylthioribohydrolase | adenine + 5-S-methyl-5-thio-alpha-D-ribofuranose ⇌ 5'-S-methyl-5'-thioadenosine + H2O | intracellular | 3.2.2.16, 3.2.2.9 | Acife_0664 | -
2-hydroxy-5-(methylthio)-3-oxopent-1-enyl phosphate phosphohydrolase | H2O + 5-(methylsulfanyl)-2,3-dioxopentyl phosphate(2-) ⇌ H(+) + 1,2-dihydroxy-3-keto-5-methylthiopentene + phosphate | intracellular | 3.1.3.77, 3.1.3.87 | Acife_0638 or MetaCyc_GH39_646_MONOMER | -
1,2-dihydroxy-5-(methylthio)pent-1-en-3-one:oxygen oxidoreductase (formate-forming) | H(+) + 4-methylthio-2-oxobutanoate + formate ⇌ dioxygen + 1,2-dihydroxy-3-keto-5-methylthiopentene | intracellular | 1.13.11.54 | Acife_0636 or MetaCyc_GH39_644_MONOMER | -
1,2-dihydroxy-5-(methylthio)pent-1-en-3-one:oxygen oxidoreductase (formate- and CO-forming) | H(+) + dioxygen + 1,2-dihydroxy-3-keto-5-methylthiopentene ⇌ H(+) + 3-(methylthio)propionate + carbon monoxide(1+) + formate | intracellular | 1.13.11.53 | Acife_0636 | -
2,3-diketo-5-methylthiopentyl-1-phosphate keto---enol-isomerase | 5-(methylsulfanyl)-2,3-dioxopentyl phosphate(2-) ⇌ 5-(methylsulfanyl)-2,3-dioxopentyl phosphate(2-) | intracellular | 3.1.3.77, 5.3.2.-, 5.3.2.5 | Acife_0637 | -

Subsystem: Cysteine and methionine metabolism